One subsystem of tyellowstonii (SophiaSantos/DesignOptimizationMicrobialCommunities), a genome-scale metabolic model of an organism or community that the file does not name: 55 reactions.
The model file names no subsystems; reactions are grouped by the subsystem or pathway that their identifiers have in BiGG, VMH, KEGG or MetaCyc, so a group may be only a fragment of its pathway.

reaction | equation | compartment | EC | gene rule | PMID
Diphosphate + Adenylyl sulfate => ATP + Sulfate | Diphosphate + Adenylyl sulfate => ATP + Sulfate | cytoplasmic | - | - | -
GTP + H2O => GMP + Diphosphate | GTP + H2O => Diphosphate + GMP | cytoplasmic | - | - | -
ATP + GMP <=> ADP + GDP | ATP + GMP <=> ADP + GDP | cytoplasmic | - | - | -
GMP + H2O <=> Guanosine + Orthophosphate | H2O + GMP <=> Guanosine + Orthophosphate | cytoplasmic | - | - | -
Guanine + alpha-D-Ribose 1-phosphate => Guanosine + Orthophosphate | Guanosine + Orthophosphate => alpha-D-Ribose 1-phosphate + Guanine | cytoplasmic | - | - | -
Guanine + 2-Deoxy-D-ribose 1-phosphate => Deoxyguanosine + Orthophosphate | 2-Deoxy-D-ribose 1-phosphate + Guanine => Orthophosphate + Deoxyguanosine | cytoplasmic | - | - | -
Guanine + 5-Phospho-alpha-D-ribose 1-diphosphate => GMP + Diphosphate | Guanine + 5-Phospho-alpha-D-ribose 1-diphosphate => Diphosphate + GMP | cytoplasmic | - | - | -
Hypoxanthine + alpha-D-Ribose 1-phosphate => Inosine + Orthophosphate | Hypoxanthine + alpha-D-Ribose 1-phosphate => Inosine + Orthophosphate | cytoplasmic | - | - | -
IMP + H2O <=> Inosine + Orthophosphate | IMP + H2O <=> Inosine + Orthophosphate | cytoplasmic | - | - | -
ADP-ribose + H2O <=> alpha-D-Ribose 1-phosphate + AMP | ADP-ribose + H2O <=> alpha-D-Ribose 1-phosphate + AMP | cytoplasmic | - | - | -
Adenosine + Orthophosphate <=> Adenine + alpha-D-Ribose 1-phosphate | Adenosine + Orthophosphate <=> alpha-D-Ribose 1-phosphate + Adenine | cytoplasmic | - | - | -
Adenine + H2O <=> Hypoxanthine + Ammonia | Adenine + H2O <=> Hypoxanthine + Ammonia | cytoplasmic | - | - | -
5-Phospho-alpha-D-ribose 1-diphosphate + Adenine => Diphosphate + AMP | Adenine + 5-Phospho-alpha-D-ribose 1-diphosphate => Diphosphate + AMP | cytoplasmic | - | - | -
1-(5-Phospho-D-ribosyl)-5-amino-4-imidazolecarboxylate <=> Aminoimidazole ribotide + CO2 | 1-(5-Phospho-D-ribosyl)-5-amino-4-imidazolecarboxylate <=> CO2 + Aminoimidazole ribotide | cytoplasmic | - | - | -
ATP + 2-(Formamido)-N1-(5'-phosphoribosyl)acetamidine <=> ADP + Orthophosphate + Aminoimidazole ribotide | ATP + 2-(Formamido)-N1-(5'-phosphoribosyl)acetamidine <=> ADP + Orthophosphate + Aminoimidazole ribotide | cytoplasmic | - | - | -
ATP + GDP <=> ADP + GTP | ATP + GDP <=> ADP + GTP | cytoplasmic | - | - | -
dGMP + H2O => Deoxyguanosine + Orthophosphate | dGMP + H2O => Orthophosphate + Deoxyguanosine | cytoplasmic | - | - | -
Urea + H2O => CO2 + 2 Ammonia | H2O + Urea => 2 Ammonia + CO2 | cytoplasmic | - | - | -
AMP + H2O => Adenosine + Orthophosphate | AMP + H2O => Adenosine + Orthophosphate | cytoplasmic | - | - | -
ATP + AMP <=> 2 ADP | AMP + ATP <=> 2 ADP | cytoplasmic | - | - | -
ATP + H2O => AMP + Diphosphate | ATP + H2O => Diphosphate + AMP | cytoplasmic | - | - | -
ATP + dGMP <=> ADP + dGDP | dGMP + ATP <=> ADP + dGDP | cytoplasmic | - | - | -
dGDP + Thioredoxin disulfide + H2O => GDP + Thioredoxin | dGDP + Thioredoxin disulfide + H2O => GDP + Thioredoxin | cytoplasmic | - | - | -
ATP + Thioredoxin => H2O + Thioredoxin disulfide + dATP | ATP + Thioredoxin => Thioredoxin disulfide + dATP + H2O | cytoplasmic | - | - | -
dADP + ATP <=> ADP + dATP | dADP + ATP <=> ADP + dATP | cytoplasmic | - | - | -
dATP + Pyruvate <=> dADP + Phosphoenolpyruvate | dATP + Pyruvate <=> dADP + Phosphoenolpyruvate | cytoplasmic | - | - | -
dADP + ADP => ATP + dAMP | dADP + ADP => dAMP + ATP | cytoplasmic | - | - | -
dAMP + H2O => Deoxyadenosine + Orthophosphate | dAMP + H2O => Deoxyadenosine + Orthophosphate | cytoplasmic | - | - | -
H2O + Deoxyadenosine => Deoxyinosine + Ammonia | Deoxyadenosine + H2O => Ammonia + Deoxyinosine | cytoplasmic | - | - | -
Deoxyinosine + Orthophosphate => Hypoxanthine + 2-Deoxy-D-ribose 1-phosphate | Orthophosphate + Deoxyinosine => Hypoxanthine + 2-Deoxy-D-ribose 1-phosphate | cytoplasmic | - | - | -
dADP + Thioredoxin disulfide + H2O => Thioredoxin + ADP | dADP + Thioredoxin disulfide + H2O => ADP + Thioredoxin | cytoplasmic | - | - | -
Thioredoxin + GTP => H2O + Thioredoxin disulfide + dGTP | GTP + Thioredoxin => dGTP + Thioredoxin disulfide + H2O | cytoplasmic | - | - | -
ATP + dGDP <=> ADP + dGTP | dGDP + ATP <=> dGTP + ADP | cytoplasmic | - | - | -
dGTP + Pyruvate <=> dGDP + Phosphoenolpyruvate | dGTP + Pyruvate <=> Phosphoenolpyruvate + dGDP | cytoplasmic | - | - | -
ATP + Adenylyl sulfate <=> ADP + 3'-Phosphoadenylyl sulfate | ATP + Adenylyl sulfate <=> ADP + 3'-Phosphoadenylyl sulfate | cytoplasmic | - | - | -
ATP + IDP <=> ADP + ITP | ATP + IDP <=> ITP + ADP | cytoplasmic | - | - | -
ITP + H2O => IMP + Diphosphate | ITP + H2O => Diphosphate + IMP | cytoplasmic | - | - | -
Diphosphate + IMP => Hypoxanthine + 5-Phospho-alpha-D-ribose 1-diphosphate | Diphosphate + IMP => Hypoxanthine + 5-Phospho-alpha-D-ribose 1-diphosphate | cytoplasmic | - | - | -
H2O + L-Glutamine + 5-Phospho-alpha-D-ribose 1-diphosphate => Diphosphate + L-Glutamate + 5-Phosphoribosylamine | L-Glutamine + H2O + 5-Phospho-alpha-D-ribose 1-diphosphate => Diphosphate + 5-Phosphoribosylamine + L-Glutamate | cytoplasmic | - | - | -
ATP + 5-Phosphoribosylamine + Glycine => ADP + Orthophosphate + 5'-Phosphoribosylglycinamide | 5-Phosphoribosylamine + Glycine + ATP => ADP + 5'-Phosphoribosylglycinamide + Orthophosphate | cytoplasmic | - | - | -
10-Formyltetrahydrofolate + 5'-Phosphoribosylglycinamide <=> Tetrahydrofolate + 5'-Phosphoribosyl-N-formylglycinamide | 5'-Phosphoribosylglycinamide + 10-Formyltetrahydrofolate <=> Tetrahydrofolate + 5'-Phosphoribosyl-N-formylglycinamide | cytoplasmic | - | - | -
ATP + 5'-Phosphoribosyl-N-formylglycinamide + L-Glutamine + H2O => ADP + Orthophosphate + 2-(Formamido)-N1-(5'-phosphoribosyl)acetamidine + L-Glutamate | L-Glutamine + 5'-Phosphoribosyl-N-formylglycinamide + ATP + H2O => ADP + Orthophosphate + L-Glutamate + 2-(Formamido)-N1-(5'-phosphoribosyl)acetamidine | cytoplasmic | - | - | -
10-Formyltetrahydrofolate + 1-(5'-Phosphoribosyl)-5-amino-4-imidazolecarboxamide <=> Tetrahydrofolate + 1-(5'-Phosphoribosyl)-5-formamido-4-imidazolecarboxamide | 10-Formyltetrahydrofolate + 1-(5'-Phosphoribosyl)-5-amino-4-imidazolecarboxamide <=> Tetrahydrofolate + 1-(5'-Phosphoribosyl)-5-formamido-4-imidazolecarboxamide | cytoplasmic | - | - | -
1-(5'-Phosphoribosyl)-5-formamido-4-imidazolecarboxamide => IMP + H2O | 1-(5'-Phosphoribosyl)-5-formamido-4-imidazolecarboxamide => IMP + H2O | cytoplasmic | - | - | -
Orthophosphate + GDP + N6-(1,2-Dicarboxyethyl)-AMP <=> GTP + L-Aspartate + IMP | Orthophosphate + GDP + N6-(1,2-Dicarboxyethyl)-AMP <=> L-Aspartate + GTP + IMP | cytoplasmic | - | - | -
ATP + 1-(5-Phospho-D-ribosyl)-5-amino-4-imidazolecarboxylate + L-Aspartate => ADP + Orthophosphate + 1-(5'-Phosphoribosyl)-5-amino-4-(N-succinocarboxamide)-imidazole | L-Aspartate + ATP + 1-(5-Phospho-D-ribosyl)-5-amino-4-imidazolecarboxylate => ADP + 1-(5'-Phosphoribosyl)-5-amino-4-(N-succinocarboxamide)-imidazole + Orthophosphate | cytoplasmic | - | - | -
1-(5'-Phosphoribosyl)-5-amino-4-(N-succinocarboxamide)-imidazole <=> Fumarate + 1-(5'-Phosphoribosyl)-5-amino-4-imidazolecarboxamide | 1-(5'-Phosphoribosyl)-5-amino-4-(N-succinocarboxamide)-imidazole <=> Fumarate + 1-(5'-Phosphoribosyl)-5-amino-4-imidazolecarboxamide | cytoplasmic | - | - | -
AMP + Fumarate <=> N6-(1,2-Dicarboxyethyl)-AMP | Fumarate + AMP <=> N6-(1,2-Dicarboxyethyl)-AMP | cytoplasmic | - | - | -
IMP + NAD+ + H2O <=> Xanthosine 5'-phosphate + NADH + H+ | IMP + NAD+ + H2O <=> NADH + Xanthosine 5'-phosphate + H+ | cytoplasmic | - | - | -
ATP + Xanthosine 5'-phosphate + Ammonia => AMP + Diphosphate + GMP | Ammonia + ATP + Xanthosine 5'-phosphate => Diphosphate + AMP + GMP | cytoplasmic | - | - | -
ATP + Xanthosine 5'-phosphate + L-Glutamine + H2O => AMP + Diphosphate + GMP + L-Glutamate | L-Glutamine + ATP + H2O + Xanthosine 5'-phosphate => Diphosphate + AMP + L-Glutamate + GMP | cytoplasmic | - | - | -
Xanthosine 5'-phosphate + H2O => Xanthosine + Orthophosphate | H2O + Xanthosine 5'-phosphate => Xanthosine + Orthophosphate | cytoplasmic | - | - | -
Xanthine + alpha-D-Ribose 1-phosphate => Xanthosine + Orthophosphate | Xanthosine + Orthophosphate => Xanthine + alpha-D-Ribose 1-phosphate | cytoplasmic | - | - | -
Xanthosine 5'-phosphate + Diphosphate => Xanthine + 5-Phospho-alpha-D-ribose 1-diphosphate | Xanthine + 5-Phospho-alpha-D-ribose 1-diphosphate => Diphosphate + Xanthosine 5'-phosphate | cytoplasmic | - | - | -
ATP + H2O => ADP + Orthophosphate | ATP + H2O => ADP + Orthophosphate | cytoplasmic | - | - | -

Subsystem: Purine metabolism